Phycisphaera-mikurensis (paromita98/RECONSTRUCTION-OF-GENOME-SCALE-METABOLIC-MODEL): PWY-8187
Organism: Phycisphaera mikurensis
9 reactions.

reaction | equation | compartment | EC | gene rule | PMID
rxn00467_c0: L-Ornithine:2-oxo-acid aminotransferase | 2-Oxoglutarate + Ornithine ⇌ L-Glutamate + L-Glutamate5-semialdehyde | cytosol | 2.6.1.13 | - | -
rxn02374_c0: L-glutamate 5-semialdehyde dehydratase (spontaneous) | L-Glutamate5-semialdehyde → H+ + H2O + 1-Pyrroline-5-carboxylate | cytosol | - | - | -
rxn00929_c0: L-Proline:NAD+ 5-oxidoreductase | 2 H+ + NADH + 1-Pyrroline-5-carboxylate → NAD + L-Proline | cytosol | 1.5.1.2 | - | -
rxn13741_c0: proline oxidase | L-Proline + Ubiquinone-8 → H+ + 1-Pyrroline-5-carboxylate + Ubiquinol-8 | cytosol | 1.5.1.2 | - | -
rxn00931_c0: L-Proline:NADP+ 5-oxidoreductase | 2 H+ + NADPH + 1-Pyrroline-5-carboxylate → NADP + L-Proline | cytosol | 1.5.1.2 | - | -
rxn00468_c0: L-ornithine:2-oxoglutarate aminotransferase | 2-Oxoglutarate + Ornithine → H+ + H2O + L-Glutamate + 3,4-Dihydro-2H-Pyrrole-2-carboxylate | cytosol | 2.6.1.13 | - | -
rxn01019_c0: Carbamoyl-phosphate:L-ornithine carbamoyltransferase | Carbamoylphosphate + Ornithine → H+ + Phosphate + Citrulline | cytosol | 2.1.3.3 | - | -
rxn02356_c0: trans-4-Hydroxy-L-proline:NAD+ 5-oxidoreductase | NAD + trans-4-Hydroxy-L-proline → 2 H+ + NADH + 3-Hydroxy-L-1-pyrroline-5-carboxylate | cytosol | 1.5.1.2 | - | -
rxn02358_c0: trans-4-Hydroxy-L-proline:NADP+ 5-oxidoreductase | NADP + trans-4-Hydroxy-L-proline → 2 H+ + NADPH + 3-Hydroxy-L-1-pyrroline-5-carboxylate | cytosol | 1.5.1.2 | - | -